One subsystem of iCW773 (kaistsystemsbiology/MEResource), a genome-scale metabolic model of an organism or community that the file does not name: 19 reactions and 21 genes.
The model file names no subsystems; reactions are grouped by the subsystem or pathway that their identifiers have in BiGG, VMH, KEGG or MetaCyc, so a group may be only a fragment of its pathway.

1. 3-deoxy-D-arabino-heptulosonate 7-phosphate synthetase, EC 2.5.1.54
   D-Erythrose 4-phosphate + H2O + Phosphoenolpyruvate => 2-Dehydro-3-deoxy-D-arabino-heptonate 7-phosphate + Phosphate  (cytoplasm)
   Genes: cg1129 [g55] and cg2391 [g56]

2. 3-dehydroquinate synthase, EC 4.2.3.4
   2-Dehydro-3-deoxy-D-arabino-heptonate 7-phosphate => 3-Dehydroquinate + Phosphate  (cytoplasm)
   Genes: cg1827 [g49]

3. 3-dehydroquinate dehydratase, irreversible, EC 4.2.1.10
   3-Dehydroquinate => 3-Dehydroshikimate + H2O  (cytoplasm)
   Genes: cg0503 [g51]

4. shikimate dehydrogenase, EC 1.1.1.25, 1.1.1.282
   3-Dehydroshikimate + H+ + Nicotinamide adenine dinucleotide phosphate - reduced <=> Nicotinamide adenine dinucleotide phosphate + Shikimate  (cytoplasm)
   Genes: cg0504 [g52] and cg1283 [g53] and cg1835 [g54]

5. shikimate kinase, EC 2.7.1.71
   ATP + Shikimate => ADP + H+ + Shikimate 5-phosphate  (cytoplasm)
   Genes: cg1828 [g57]

6. 3-phosphoshikimate 1-carboxyvinyltransferase, EC 2.5.1.19
   Phosphoenolpyruvate + Shikimate 5-phosphate <=> 5-O-(1-Carboxyvinyl)-3-phosphoshikimate + Phosphate  (cytoplasm)
   Genes: cg0873 [g48]

7. chorismate synthase, EC 4.2.3.5
   5-O-(1-Carboxyvinyl)-3-phosphoshikimate => chorismate + Phosphate  (cytoplasm)
   Genes: cg1829 [g50]

8. chorismate mutase, EC 5.4.99.5
   chorismate => Prephenate  (cytoplasm)
   Genes: cg0975 [g97]

9. prephenate dehydratase, EC 4.2.1.51, 4.2.1.91
   H+ + Prephenate => CO2 + H2O + Phenylpyruvate  (cytoplasm)
   Genes: cg3207 [g397]

10. phenylalanine transaminase, EC 2.6.1.1, 2.6.1.5, 2.6.1.57
   L-Glutamate + Phenylpyruvate <=> 2-Oxoglutarate + L-Phenylalanine  (cytoplasm)
   Genes: cg0267 [g382] or cg2304 [g383]

11. tyrosine transaminase, EC 2.6.1.1, 2.6.1.5, 2.6.1.57
   3-(4-Hydroxyphenyl)pyruvate + L-Glutamate <=> 2-Oxoglutarate + L-Tyrosine  (cytoplasm)
   Genes: cg0267 [g382] or cg2304 [g383]

12. prephenate dehydrogenase, EC 1.3.1.12
   Nicotinamide adenine dinucleotide + Prephenate => 3-(4-Hydroxyphenyl)pyruvate + CO2 + Nicotinamide adenine dinucleotide - reduced  (cytoplasm)
   Genes: cg0279 [g536]

13. anthranilate synthase, EC 4.1.3.27
   chorismate + L-Glutamine => Anthranilate + L-Glutamate + H+ + Pyruvate  (cytoplasm)
   Genes: cg3359 [g530] and cg3360 [g531]

14. anthranilate phosphoribosyltransferase, EC 2.4.2.18
   Anthranilate + 5-Phospho-alpha-D-ribose 1-diphosphate => Diphosphate + N-(5-Phospho-D-ribosyl)anthranilate  (cytoplasm)
   Genes: cg3361 [g529]

15. phosphoribosylanthranilate isomerase (irreversible), EC 5.3.1.24
   N-(5-Phospho-D-ribosyl)anthranilate => 1-(2-Carboxyphenylamino)-1-deoxy-D-ribulose 5-phosphate  (cytoplasm)
   Genes: cg3362 [g528]

16. indole-3-glycerol-phosphate synthase, EC 4.1.1.48
   1-(2-Carboxyphenylamino)-1-deoxy-D-ribulose 5-phosphate + H+ => C'-(3-Indolyl)-glycerol 3-phosphate + CO2 + H2O  (cytoplasm)
   Genes: cg3362 [g528]

17. tryptophan synthase (indoleglycerol phosphate), EC 4.2.1.20
   C'-(3-Indolyl)-glycerol 3-phosphate + L-Serine => Glyceraldehyde 3-phosphate + H2O + L-Tryptophan  (cytoplasm)
   Genes: cg3363 [g526] and cg3364 [g527]

18. tryptophan synthase (indoleglycerol phosphate), EC 4.1.2.8, 4.2.1.20
   C'-(3-Indolyl)-glycerol 3-phosphate => Glyceraldehyde 3-phosphate + Indole  (cytoplasm)
   Genes: cg3363 [g526] and cg3364 [g527]

19. tryptophan synthase (indole), EC 4.2.1.122, 4.2.1.20
   Indole + L-Serine => H2O + L-Tryptophan  (cytoplasm)
   Genes: cg3363 [g526] and cg3364 [g527]

Subsystem: Tyrosine, Tryptophan, and Phenylalanine Metabolism